Tyrosine metabolism in Homo sapiens
Subsystem of blankName (saracardoso/Metabolic_Models), a genome-scale metabolic model of Homo sapiens. It holds 53 reactions and 40 genes.

reaction | equation | compartment | EC | gene rule | PMID
MAR04681 | H+ + phenylalanine -> CO2 + phenethylamine | cytosol | 4.1.1.28 | DDC | - Closed in the default model.
MAR04682 | H2O + O2 + phenethylamine -> H+ + H2O2 + NH3 + phenylacetaldehyde | cytosol | 1.4.3.4, 1.4.3.21 | AOC1 or MAOB or AOC3 or AOC2 or MAOA | - Closed in the default model.
MAR04683 | H2O + NAD+ + phenylacetaldehyde -> 2 H+ + NADH + phenylacetate | cytosol | 1.2.1.5, 1.2.1.39 | ALDH3B1 or ALDH3A1 or ALDH3B2 or ALDH1A3 | 15230339 Closed in the default model.
MAR04686 | 2 H+ + NADPH + phenylacetate -> H2O + NADP+ + phenylacetaldehyde | cytosol | 1.2.1.5 | ALDH3B1 or ALDH3A1 or ALDH3B2 or ALDH1A3 | 17379813, 18621017 Closed in the default model.
MAR11224: Formation of Tyraminium | H+ + NADPH + O2 + phenethylamine -> H2O + NADP+ + tyramine | cytosol | - | - | 23683503 Closed in the default model.
MAR08535 | PAPS + tyramine -> H+ + PAP + tyramine-O-sulfate | cytosol | 2.8.2.1 | SULT1A1 or SULT1A2 or SULT1A4 or SULT1A3 | - Closed in the default model.
MAR11225: Formation of Dopamine | H+ + NADPH + O2 + tyramine -> dopamine + H2O + NADP+ | cytosol | - | - | 23683503 Closed in the default model.
MAR07689 | dopamine + PAPS -> dopamine-3-O-sulfate + H+ + PAP | cytosol | 2.8.2.1 | SULT1A1 or SULT1A2 or SULT1A4 or SULT1A3 | -
MAR12001: Dopamine 4-O-Sulfotransferase | dopamine + PAPS -> H+ + PAP + Dopamine 4-O-Sulphate | cytosol | 2.8.2.1 | SULT1A1 or SULT1A3 | 23683503
MAR12002: Dopamine 4-O-Glucuronidation | dopamine + UDP-glucuronate -> H+ + UDP + Dopamine-4-O-Glucuronide | cytosol | 2.4.1.17 | (CHPF and CHSY1) or CSGALNACT1 or CSGALNACT2 or CHSY3 | 19116261
MAR12003: Dopamine 3-O-Glucuronidation | dopamine + UDP-glucuronate -> H+ + UDP + Dopamine-3-O-Glucuronide | cytosol | 2.4.1.17 | (CHPF and CHSY1) or CSGALNACT1 or CSGALNACT2 or CHSY3 | 23683503
MAR12004: Tyrosinase: Dopamine Oxidation | 2 dopamine + O2 -> 2 dopamine-O-quinone + 2 H2O | cytosol | 1.14.18.1 | TYR | 10563835
MAR12018: Dopamine-O-Quinone Cysteine Addition | cysteine + dopamine-O-quinone -> 5-S-Cysteinyldopamine | cytosol | - | - | 9952424 Closed in the default model.
MAR04702 | homogentisate + NADPH + O2 -> CO2 + gentisate aldehyde + H2O + NADP+ | cytosol | 4.1.1.- | - | -
MAR04703 | gentisate aldehyde + H2O + NAD+ -> 2,5-dihydroxybenzoate + 2 H+ + NADH | cytosol | 1.2.1.29 | AOX1 | 11569919, 16143537 Closed in the default model.
MAR04704 | gentisate aldehyde + H2O + O2 -> 2,5-dihydroxybenzoate + H+ + H2O2 | cytosol | 1.2.3.1 | AOX1 | 11569919, 16143537
MAR07701 | H+ + NADPH + O2 -> H2O2 + NADP+ | cytosol | 1.11.1.-, 1.6.3.1 | DUOX1 or DUOX2 | - Closed in the default model.
MAR08094 | noradrenaline + PAPS -> H+ + norepinephrine sulfate + PAP | cytosol | - | SULT1A3 | -
MAR08529 | H2O + methylamine + O2 -> formaldehyde + H+ + H2O2 + NH3 | cytosol | 1.4.3.6, 1.4.3.21, 1.4.3.22 | AOC1 or AOC3 or AOC2 | - Closed in the default model.
MAR03935 | formaldehyde + GSH <-> hydroxymethylglutathione | cytosol | 4.4.1.22 | HMGCL | -
MAR08530 | formaldehyde + GSH + NAD+ -> formylglutathione + H+ + NADH | cytosol | 1.1.1.1 | ADHFE1 or ADH6 or ADH1A or ADH7 or ADH1B or ADH5 or ADH4 or ADH1C | - Closed in the default model.
MAR08534 | PAPS + triiodothyronine -> 3,5,3-triiodothyronine-4-sulfate + H+ + PAP | cytosol | 2.8.2.1 | SULT1A1 or SULT1A2 or SULT1A4 or SULT1A3 | - Closed in the default model.
MAR08537 | O2 + tetrahydrobiopterin + tyrosine -> 4alpha-hydroxytetrahydrobiopterin + L-dopa | cytosol | 1.14.16.2 | TH | - Closed in the default model.
MAR08542 | 2 L-dopa + O2 -> 2 H2O + 2 L-dopaquinone | cytosol | 1.14.18.1 | TYR | -
MAR08541 | O2 + 2 tyrosine -> 2 L-dopa | cytosol | 1.14.18.1 | TYR | - Closed in the default model.
MAR01515: Methylamine Oxidase | H2O + methylamine + O2 -> formaldehyde + H2O2 + NH4+ | cytosol | 1.4.3.6 | AOC1 or AOC3 or AOC2 | 11136547, 14715500, 9131641 Closed in the default model.
MAR11458: Acetylation of Tyrosine | acetyl-CoA + tyrosine -> CoA + H+ + N-Acetyl-Tyrosine | mitochondria | 2.3.1.1 | - | 7705801, 2507878, 11005799 Closed in the default model.
MAR11462: Alternative Route for Formation of Succinylacetone, from Fumarylacetoacetate | fumarylacetoacetate + H+ + NADH -> NAD+ + Succinyl-Acetoacetate | cytosol | - | - | 270706, 8790725, 12052898, 16448836, 7246125, 8776026 Closed in the default model.
MAR11464: Alternative Route for Formation of Succinylacetone, from Succinyl-Acetoacetate | H+ + Succinyl-Acetoacetate -> CO2 + Succinylacetone | cytosol | - | - | 270706, 8790725, 12052898, 16448836, 7246125, 8776026
MAR11463: Alternative Route for Formation of Succinylacetone, from Maleylacetoacetate | 4-maleylacetoacetate + H+ + NADH -> NAD+ + Succinyl-Acetoacetate | cytosol | - | - | 270706, 8790725, 12052898, 16448836, 7246125, 8776026
MAR11467: Formation of Vanilpyruvic Acid from Vanilalanine | 3-O-methyldopa + AKG -> glutamate + Vanilpyruvic Acid | cytosol | 2.6.1.2 | GPT2 or GPT | - Closed in the default model.
MAR11468: Formation of Vanil-Lactate | H+ + NADH + Vanilpyruvic Acid -> NAD+ + Vanil-Lactate | cytosol | - | - | - Closed in the default model.
MAR11470: Acetylation of 3-Methoxy-Tyrosine | acetyl-CoA + 3-O-methyldopa -> CoA + H+ + N-Acetylvanilalanine | mitochondria | - | - | - Closed in the default model.
MAR12005: 3, 4-Dihydroxyphenylethanol:NADP+ Reductase | 3,4-dihydroxyphenylacetaldehyde + H+ + NADPH -> NADP+ + 3,4-Dihydroxyphenylethanol | cytosol | 1.1.1.2 | AKR1A1 | 10797558
MAR12014: Gamma-Glutamyltransferase | H2O + 5-S-glutathionyl-L-dopa -> glutamate + 5-S-Cysteinylglycine Dopa | extracellular | 2.3.2.2 | GGT5 | 9195564 Closed in the default model.
MAR12015: Cysteinylglycine Dipeptidase | H2O + 5-S-Cysteinylglycine Dopa -> glycine + 5-S-cysteinyldopa | extracellular | - | - | 9195564 Closed in the default model.
MAR04685 | H2O + NAD+ + phenylacetaldehyde -> 2 H+ + NADH + phenylacetate | mitochondria | 1.2.1.5, 1.2.1.39 | ALDH3B1 or ALDH3A1 or ALDH3B2 or ALDH1A3 | 15230339 Closed in the default model.
MAR04687 | 2 H+ + NADPH + phenylacetate -> H2O + NADP+ + phenylacetaldehyde | mitochondria | 1.2.1.5 | ALDH3B1 or ALDH3A1 or ALDH3B2 or ALDH1A3 | 17379813, 18621017 Closed in the default model.
MAR06988 | 2 H+ + H2O2 + 2 iodide -> 2 H2O + iodine | cytosol | 1.11.1.8 | TPO | -
MAR08543 | 3-iodo-L-tyrosine + iodine -> 3,5-diiodo-L-tyrosine + H+ + iodide | cytosol | 1.11.1.8 | TPO | -
MAR08544 | iodine + tyrosine -> 3-iodo-L-tyrosine + H+ + iodide | cytosol | 1.11.1.8 | TPO | -
MAR08533 | 2 2-carboxy-2,3-dihydro-5,6-dihydroxyindole + O2 -> 2 H2O + 2 L-dopachrome | cytosol | 1.14.18.1 | TYR | - Closed in the default model.
MAR09733 | H+ + L-dopachrome -> CO2 + 5,6-dihydroxyindole | cytosol | - | - | - Closed in the default model.
MAR09734 | O2 + 2 5,6-dihydroxyindole -> 2 H2O + 2 indole-5,6-quinone | cytosol | 1.14.18.1 | TYR | - Closed in the default model.
MAR08540 | 5,6-dihydroxyindole-2-carboxylate + O2 + indole-5,6-quinone -> H2O + eumelanin | cytosol | - | - | - Closed in the default model.
MAR03599: RE3198C | H+ + L-dopachrome + NADH -> 2-carboxy-2,3-dihydro-5,6-dihydroxyindole + NAD+ | cytosol | - | - | 11744399 Closed in the default model.
MAR12012: L-Dopachrome Decarboxylation | H+ + L-dopachrome -> CO2 + dopaminochrome | cytosol | - | - | 23683503 Closed in the default model.
MAR12024: Tyrosinase: 5, 6-Dihydroxyindole Oxygen Oxidoreductase | 2 dopaminochrome + O2 -> 2 H2O + 2 indole-5,6-quinone | cytosol | 1.14.18.1 | TYR | 24548101 Closed in the default model.
MAR12019: Leukoaminochrome Autoxidation | leukoaminochrome + O2 -> H2O2 + 2,3-Dihydro-1H-Indole-5,6-Dione | cytosol | - | - | 22966478
MAR12020: Dt-Diaphorase: NADP Quinone Oxireductase | H+ + NADPH + 2,3-Dihydro-1H-Indole-5,6-Dione -> leukoaminochrome + NADP+ | cytosol | - | NQO1 | 22966478
MAR12021: Dt-Diaphorase: NAD Quinone Oxireductase | H+ + NADH + 2,3-Dihydro-1H-Indole-5,6-Dione -> leukoaminochrome + NAD+ | cytosol | - | NQO1 | 22966478
MAR12022: 2, 3-Dihydro-1H-Indole-5, 6-Dione Tautomerization | 2,3-Dihydro-1H-Indole-5,6-Dione -> dopaminochrome | cytosol | - | - | - Closed in the default model.
MAR12023: 2, 3-Dihydro-1H-Indole-5, 6-Dione Glutathione Conjugation | GSH + 2,3-Dihydro-1H-Indole-5,6-Dione -> 4-S-Glutathionyl-5,6-Dihydroxyindoline | cytosol | 2.5.1.18 | GSTM2 | 24548101 Closed in the default model.

Genes: HMGCL, DDC, AOC1, MAOB, AOC3, AOC2, MAOA, ALDH3B1, ALDH3A1, ALDH3B2, ALDH1A3, AOX1, TPO, SULT1A1, SULT1A2, SULT1A4, SULT1A3, DUOX1, DUOX2, ADHFE1, ADH6, ADH1A, ADH7, ADH1B, ADH5, ADH4, ADH1C, TYR, TH, GPT2, GPT, CHPF, CHSY1, CSGALNACT1, CSGALNACT2, CHSY3, AKR1A1, GGT5, NQO1, GSTM2